One subsystem of 267671.5 (emmamglass/PATHGENN), a genome-scale metabolic model of Leptospira interrogans serovar Copenhageni str. Fiocruz L1-130: 14 reactions and 12 genes.
The model file names no subsystems; reactions are grouped by the subsystem or pathway that their identifiers have in BiGG, VMH, KEGG or MetaCyc, so a group may be only a fragment of its pathway.
Identifiers like plu:plu4830 are KEGG genes, often of other species, which seem to stand in for this genome's matching genes.

reaction | equation | compartment | EC | gene rule | PMID
10-Formyltetrahydrofolate:L-methionyl-tRNA N-formyltransferase | 10-Formyltetrahydrofolate + L-Methionyl-tRNA <=> Tetrahydrofolate + N-Formylmethionyl-tRNA + H+ | cytosol | 2.1.2.9 | plu:plu4830 or lil:LA_2396 or eat:EAT1b_2867 or lil:LA_1596 | -
N2-Formyl-N1-(5-phospho-D-ribosyl)glycinamide formyltransferase | 2 H+ + Tetrahydrofolate + N-Formyl-GAR <=> 5-10-Methenyltetrahydrofolate + GAR + H2O | cytosol | 2.1.2.2 | lil:LA_4266 or lic:LIC_11656 | -
Methenyltetrahydrofolate Cyclohydrolase | H+ + 10-Formyltetrahydrofolate <=> H2O + 5-10-Methenyltetrahydrofolate | cytosol | 3.5.4.9 | lil:LA_1865 | -
Methylenetetrahydrofolate Dehydrogenase (Nadp+) | NADPH + 5-10-Methenyltetrahydrofolate <=> NADP + 5-10-Methylenetetrahydrofolate | cytosol | 1.5.1.5 | lil:LA_1865 | -
5-Methyltetrahydrofolate:Nad+ Oxidoreductase | NADH + H+ + 5-10-Methylenetetrahydrofolate <=> NAD + 5-Methyltetrahydrofolate | cytosol | 1.5.1.20 | bbar:RHAL1_02630 or lic:LIC_20002 | -
5,10-methylenetetrahydrofolate reductase (FADH)-(NADP) | NADPH + H+ + 5-10-Methylenetetrahydrofolate <=> NADP + 5-Methyltetrahydrofolate | cytosol | 1.5.1.20 | bbar:RHAL1_02630 or lic:LIC_20002 | -
5,6,7,8-Tetrahydrofolate:Nadp+ Oxidoreductase | Folate + 2 NADPH + 2 H+ <=> 2 NADP + Tetrahydrofolate | cytosol | 1.5.1.3 | pmo:Pmob_0026 | -
5,6,7,8-tetrahydrofolate:NADP+ oxidoreductase | NADP + Tetrahydrofolate <=> NADPH + H+ + Dihydrofolate | cytosol | 1.5.1.3 | pmo:Pmob_0026 | -
Dihydrofolate:NAD+ oxidoreductase | Dihydrofolate + NAD <=> NADH + H+ + Folate | cytosol | 1.5.1.3 | pmo:Pmob_0026 | -
5,6,7,8-Tetrahydrofolate:NAD+ oxidoreductase | 2 NAD + Tetrahydrofolate <=> 2 NADH + 2 H+ + Folate | cytosol | 1.5.1.3 | pmo:Pmob_0026 | -
Dihydrofolate:NADP+ oxidoreductase | NADP + Dihydrofolate <=> NADPH + H+ + Folate | cytosol | 1.5.1.3 | pmo:Pmob_0026 | -
5,6,7,8-Tetrahydrofolate:NAD+ oxidoreductase | NADH + H+ + Dihydrofolate <=> NAD + Tetrahydrofolate | cytosol | 1.5.1.3 | pmo:Pmob_0026 | -
RXN-6321 | 5-Formyltetrahydrofolate + H+ => H2O + 5-10-Methenyltetrahydrofolate | cytosol | 2.1.2.10 | lil:LA_0362 | -
5-Formyltetrahydrofolate Cyclo-Ligase | ATP + 5-Formyltetrahydrofolate => ADP + Phosphate + 5-10-Methenyltetrahydrofolate | cytosol | 6.3.3.2 | lil:LA_1247 | -

Subsystem: One carbon pool by folate